One subsystem of Desulfovibrio_1 (cgj-tang/MAMBO_MCMC_run), a genome-scale metabolic model of Nitratidesulfovibrio vulgaris DP4: 4 reactions and 6 genes.
The model file names no subsystems; reactions are grouped by the subsystem or pathway that their identifiers have in BiGG, VMH, KEGG or MetaCyc, so a group may be only a fragment of its pathway.

- ATP + L-Alanine + UDP-MurNAc => ADP + Phosphate + H+ + UDP-N-acetylmuramoyl-L-alanine in the cytosol_0. UDP-N-acetylmuramate:L-alanine ligase (ADP-forming) (EC 6.3.2.8), encoded by fig|391774.8.peg.927.
- ATP + D-Glutamate + UDP-N-acetylmuramoyl-L-alanine => ADP + Phosphate + H+ + UDP-N-acetylmuramoyl-L-alanyl-D-glutamate in the cytosol_0. UDP-N-acetylmuramoyl-L-alanine:D-glutamate ligase(ADP-forming) (EC 6.3.2.9), encoded by fig|391774.8.peg.924.
- L-Glutamate <=> D-Glutamate in the cytosol_0. glutamate racemase (EC 5.1.1.3), encoded by (fig|391774.8.peg.2429) or (fig|391774.8.peg.1500).
- D-Glutamate <=> H2O + 5-Oxo-D-proline in the cytosol_0. D glutamate hydro lyase cyclizing 5 oxo D proline forming (EC 4.2.1.48), encoded by (fig|391774.8.peg.2706) or (fig|391774.8.peg.2518).

Subsystem: D-Glutamine and D-glutamate metabolism